One subsystem of Path2Models BMID000000141318, a genome-scale metabolic model of Rickettsia prowazekii str. BuV67-CWPP: 3 reactions and 1 gene.
The model assigns no subsystems; reactions are grouped by the KEGG pathway of their KEGG reaction, so a group may be only a fragment of its pathway. Arrows are two-way because the pipeline did not curate directions.

1. L-tyrosine:2-oxoglutarate aminotransferase, EC 2.6.1.1, 2.6.1.5, 2.6.1.57, 2.6.1.9
   2-oxoglutarate + L-tyrosine zwitterion <-> 3-(4-hydroxyphenyl)pyruvate + L-glutamate  (intracellular)
   Genes: MA1_00430

2. L-Tyrosine:oxygen oxidoreductase (deaminating), EC 1.4.3.2
   H(+) + H2O + dioxygen + L-tyrosine zwitterion <-> H(+) + NH4(+) + 3-(4-hydroxyphenyl)pyruvate + hydrogen peroxide  (intracellular)
   Genes: MA1_00430

3. L-tyrosine:pyruvate aminotransferase, EC 2.6.1.58
   pyruvate + L-tyrosine zwitterion <-> 3-(4-hydroxyphenyl)pyruvate + L-alanine zwitterion  (intracellular)
   Genes: MA1_00430

Subsystem: Tyrosine metabolism